One subsystem of Generated by homology with MetaCyc database (JunGeng/Microbiota-D3), a genome-scale metabolic model of Granulicatella elegans ATCC 700633: 3 reactions and 2 genes.

- ATP + cytidine => ADP + CMP + H+ in the system. cytidine kinase (EC 2.7.1.213), encoded by WP_006702827.1. Rhea 24675; KEGG R00513.
- cytidine + H+ + H2O => ammonium + uridine in the system. cytidine deaminase (EC 3.5.4.5), encoded by WP_006702972.1. Rhea 16069; KEGG R01878.
- ATP + uridine => ADP + H+ + UMP in the system. uridine kinase (EC 2.7.1.48), encoded by WP_006702827.1. Rhea 16826; KEGG R00964.

Genes: WP_006702827.1, WP_006702972.1

Subsystem: pyrimidine ribonucleosides salvage I